Two-component system - Kosakonia sp. CCTCC M2018092
KEGG pathway kot02020
Organism: Kosakonia sp. CCTCC M2018092 (Prokaryotes > Bacteria > Enterobacteria > Kosakonia)
Genes are placed on KEGG's reference pathway by orthology. The organism may not use every step.
Class: Environmental Information Processing > Signal transduction

Two-component signal transduction systems enable bacteria to sense, respond, and adapt to changes in their environment or in their intracellular state. Each two-component system consists of a sensor protein-histidine kinase (HK) and a response regulator (RR). In the prototypical two-component pathway, the sensor HK phosphorylates its own conserved His residue in response to a signal(s) in the environment. Subsequently, the phosphoryl group of HK is transferred onto a specific Asp residue on the RR. The activated RR can then effect changes in cellular physiology, often by regulating gene expression. Two-component pathways thus often enable cells to sense and respond to stimuli by inducing changes in transcription.

Interactions and regulation (reference wiring, genes placed by orthology):
  Orthophosphate is linked to phoR (relation type not given).
  phoR activates phoB by phosphorylation.
  phoB induces expression of EH164_17370 [ALP].
  Nitrate/Nitrite is linked to narX (relation type not given).
  narX activates narL by phosphorylation.
  narL represses expression of EH164_20235 [frdA], EH164_20240 [frdB], frdC and frdD.
  narL induces expression of EH164_10540 [narG], narH, narJ, narI, fdnG, fdxH and EH164_11535 [fdnI]/EH164_11835 [fdnI].
  Magnesium cation is linked to phoQ (relation type not given).
  phoQ activates phoP by phosphorylation.
  phoP induces expression of EH164_13045 [phoN].
  Polymyxin B is linked to phoQ (relation type not given).
  Potassium cation is linked to envZ (relation type not given).
  envZ activates EH164_01540 [ompR] by phosphorylation.
  EH164_01540 [ompR] induces expression of ompC and EH164_14535 [ompF].
  rstB activates rstA by phosphorylation.
  cpxA activates cpxR by phosphorylation.
  cpxR induces expression of degP and mzrA.
  mzrA activates envZ.
  creC activates creB by phosphorylation.
  D-Glucose is linked to the complex of rcsC + rcsF (relation type not given).
  The complex of rcsC + rcsF activates rcsD by phosphorylation.
  rcsD activates the complex of rcsA + rcsB/EH164_17215 [rcsB]/EH164_17240 [rcsB] by phosphorylation.
  sdiA activates uvrY.
  csrA induces expression of barA.
  barA activates uvrY by phosphorylation.
  Fe3+ is linked to pmrB (relation type not given).
  pmrB activates EH164_15410 [basR] by phosphorylation.
  EH164_15410 [basR] induces expression of EH164_01270 [arnB].
  baeS activates baeR by phosphorylation.
  baeR induces expression of EH164_07920 [mdtD] and acrD.
  baeR represses expression of mdtA, mdtB and mdtC.
  L-Noradrenaline/L-Adrenaline activates qseC.
  qseC activates qseB by phosphorylation.
  qseB induces expression of EH164_04970 [fliC] group (EH164_04970 [fliC], EH164_12835 [fliC], EH164_10220 [fliC], EH164_08705 [fliC], EH164_08710 [fliC], EH164_08715 [fliC], EH164_08720 [fliC]), EH164_04935 [fliA]/EH164_19260 [fliA]/EH164_08790 [fliA], motA, flhD and flhC.
  Potassium cation activates kdbD.
  kdbD activates kdpE by phosphorylation.
  kdpE induces expression of kdpA, kdpB, kdpC and EH164_15745 [kdpF].
  Ubiquinone/Menaquinone/2-Demethylmenaquinone inhibits arcB.
  arcB activates arcA by phosphorylation.
  glnD activates EH164_05650 [glnB].
  EH164_05650 [glnB] activates EH164_22100 [glnL].
  EH164_22100 [glnL] activates EH164_22105 [glnG] by phosphorylation.
  EH164_22105 [glnG] induces expression of EH164_22095 [glnA].
  Nitrogen is linked to EH164_22100 [glnL] (relation type not given).
  L-Noradrenaline/L-Adrenaline is linked to qseC (relation type not given).
  qseC indirectly activates EH164_05635 [glrK].
  EH164_05635 [glrK] activates the complex of glrR + EH164_02395 [rpoN] by phosphorylation.
  The complex of cheA + EH164_02860 [aer] group (EH164_02860 [aer], EH164_11790 [aer], EH164_04930 [tsr], EH164_19995 [tsr], EH164_19160 [tsr], EH164_12010 [tsr], EH164_19885 [tsr], EH164_02865 [tar], EH164_09305 [tar], EH164_20085 [tar], EH164_04240 [tar], EH164_11500 [tar], EH164_11255 [trg], EH164_19425 [trg], EH164_13125 [mcp], EH164_20065 [mcp], EH164_13485 [mcp], EH164_04770 [mcp], EH164_13420 [mcp], EH164_01215 [mcp], EH164_05900 [mcp], EH164_05905 [mcp], EH164_06350 [mcp], EH164_10505 [mcp], EH164_03180 [mcp], EH164_11960 [mcp]) + cheW activates cheY, EH164_09315 [cheB]/EH164_05015 [cheB] and EH164_07200 [cheV] by phosphorylation.
  EH164_09315 [cheB]/EH164_05015 [cheB] inhibits EH164_02860 [aer] group by demethylation.
  cheR/EH164_05020 [cheR] activates EH164_02860 [aer] group by methylation.
  Fumarate is linked to dcuS (relation type not given).
  dcuS activates dcuR by phosphorylation.
  EH164_03355 [dpiA] induces expression of citC, citD, citE, citF, citX and citG.
  EH164_22415 [ssrA] activates EH164_22410 [ssrB] by phosphorylation.
  EH164_22410 [ssrB] induces expression of EH164_22415 [ssrA] and EH164_22410 [ssrB].
  flgM/EH164_19275 [flgM] inhibits EH164_04935 [fliA]/EH164_19260 [fliA]/EH164_08790 [fliA].

Genes:
  phoR (EH164_17300): phosphate regulon sensor histidine kinase PhoR [K07636; EC 2.7.13.3]
  phoB (EH164_17305): phosphate response regulator transcription factor PhoB [K07657]
  EH164_17370: alkaline phosphatase [K01077; EC 3.1.3.1]
  pstS (EH164_22460): phosphate ABC transporter substrate-binding protein PstS [K02040]
  phoQ (EH164_13575): two-component system sensor histidine kinase PhoQ [K07637; EC 2.7.13.3]
  phoP (EH164_13570): two-component system response regulator PhoP [K07660]
  EH164_13045: phosphatase PAP2 family protein [K09474; EC 3.1.3.2]
  envZ (EH164_01535): two-component system sensor histidine kinase EnvZ [K07638; EC 2.7.13.3]
  EH164_01540: DNA-binding response regulator [K07659]
  ompC (EH164_07335): porin [K09475]
  EH164_14535: porin [K09476]
  cpxA (EH164_21930): envelope stress sensor histidine kinase CpxA [K07640; EC 2.7.13.3]
  cpxR (EH164_21925): envelope stress response regulator transcription factor CpxR [K07662]
  mzrA (EH164_02795): EnvZ/OmpR regulon moderator MzrA [K25864]
  rstB (EH164_12355): two-component system sensor histidine kinase RstB [K07639; EC 2.7.13.3]
  rstA (EH164_12350): two-component system response regulator RstA [K07661]
  degP (EH164_18245): serine endoprotease DegP [K04771; EC 3.4.21.107]
  creC (EH164_18940): two-component system sensor histidine kinase CreC [K07641; EC 2.7.13.3]
  creB (EH164_18945): two-component system response regulator CreB [K07663]
  baeS (EH164_07915): two-component system sensor histidine kinase BaeS [K07642; EC 2.7.13.3]
  baeR (EH164_07910): two-component system response regulator BaeR [K07664]
  mdtA (EH164_07935): MdtA/MuxA family multidrug efflux RND transporter periplasmic adaptor subunit [K07799]
  mdtB (EH164_07930): MdtB/MuxB family multidrug efflux RND transporter permease subunit [K07788]
  mdtC (EH164_07925): multidrug transporter subunit MdtC [K07789]
  EH164_07920: MFS transporter [K18326]
  acrD (EH164_06130): multidrug efflux RND transporter permease AcrD [K18324]
  pmrB (EH164_15415): two-component system sensor histidine kinase PmrB [K07643; EC 2.7.13.3]
  EH164_15410: two-component system response regulator PmrA [K07771]
  EH164_01270: UDP-4-amino-4-deoxy-L-arabinose aminotransferase [K07806; EC 2.6.1.87]
  EH164_16085: copper-binding protein [K07810]
  EH164_16075: efflux RND transporter periplasmic adaptor subunit [K07798]
  EH164_16070: efflux RND transporter permease subunit [K07787]
  qseC (EH164_03080): two-component system sensor histidine kinase QseC [K07645; EC 2.7.13.3]
  qseB (EH164_03085): two-component system response regulator QseB [K07666]
  flhD (EH164_04940): flagellar transcriptional regulator FlhD [K02403]
  flhD (EH164_09250): flagellar transcriptional regulator FlhD [K02403]
  flhD (EH164_05105): flagellar transcriptional regulator FlhD [K02403]
  flhC (EH164_04945): flagellar transcriptional regulator FlhC [K02402]
  flhC (EH164_09255): flagellar transcriptional regulator FlhC [K02402]
  flhC (EH164_05100): flagellar transcriptional regulator FlhC [K02402]
  EH164_04970: FliC/FljB family flagellin [K02406]
  EH164_12835: flagellin [K02406]
  EH164_10220: flagellin FliC [K02406]
  EH164_08705: flagellin FliC [K02406]
  EH164_08710: flagellin FliC [K02406]
  EH164_08715: flagellin FliC [K02406]
  EH164_08720: flagellin FliC [K02406]
  EH164_04935: RNA polymerase sigma factor FliA [K02405]
  EH164_19260: FliA/WhiG family RNA polymerase sigma factor [K02405]
  EH164_08790: RNA polymerase sigma factor FliA [K02405]
  motA (EH164_04950): flagellar motor stator protein MotA [K02556]
  motA (EH164_09260): flagellar motor stator protein MotA [K02556]
  kdbD (EH164_15765): two-component system sensor histidine kinase KdbD [K07646; EC 2.7.13.3]
  kdpE (EH164_15770): two-component system response regulator KdpE [K07667]
  kdpA (EH164_15750): potassium-transporting ATPase subunit KdpA [K01546]
  kdpB (EH164_15755): K(+)-transporting ATPase subunit B [K01547; EC 7.2.2.6]
  kdpC (EH164_15760): potassium-transporting ATPase subunit KdpC [K01548]
  EH164_15745: K(+)-transporting ATPase subunit F [K01545]
  arcB (EH164_02360): aerobic respiration two-component sensor histidine kinase ArcB [K07648; EC 2.7.13.3]
  arcA (EH164_18930): two-component system response regulator ArcA [K07773]
  dnaA (EH164_00005): chromosomal replication initiator protein DnaA [K02313]
  EH164_16390: TonB-dependent siderophore receptor [K19611]
  EH164_03355: response regulator [K07702]
  citC (EH164_03375): [citrate (pro-3S)-lyase] ligase [K01910; EC 6.2.1.22]
  citD (EH164_03380): citrate lyase acyl carrier protein [K01646]
  citE (EH164_03385): citrate (pro-3S)-lyase subunit beta [K01644; EC 4.1.3.34]
  citF (EH164_03390): citrate lyase subunit alpha [K01643; EC 2.8.3.10]
  citX (EH164_03395): citrate lyase holo-[acyl-carrier protein] synthase [K05964; EC 2.7.7.61]
  citG (EH164_03400): triphosphoribosyl-dephospho-CoA synthase CitG [K05966; EC 2.4.2.52]
  dcuS (EH164_10040): two-component system sensor histidine kinase DcuS [K07701; EC 2.7.13.3]
  dcuR (EH164_10035): two-component system response regulator DcuR [K07703]
  EH164_11805: NAD-dependent malic enzyme [K00027; EC 1.1.1.38]
  narX (EH164_10530): nitrate/nitrite two-component system sensor histidine kinase NarX [K07673; EC 2.7.13.3]
  narL (EH164_10525): two-component system response regulator NarL [K07684]
  EH164_10540: nitrate reductase subunit alpha [K00370; EC 1.7.5.1, 1.7.99.-]
  narH (EH164_10545): nitrate reductase subunit beta [K00371; EC 1.7.5.1, 1.7.99.-]
  narI (EH164_10555): respiratory nitrate reductase subunit gamma [K00374; EC 1.7.5.1, 1.7.99.-]
  narJ (EH164_10550): nitrate reductase molybdenum cofactor assembly chaperone [K00373]
  fdnG (EH164_11525): formate dehydrogenase-N subunit alpha [K08348; EC 1.17.5.3]
  fdnG (EH164_11845): formate dehydrogenase-N subunit alpha [K08348; EC 1.17.5.3]
  fdxH (EH164_11530): formate dehydrogenase subunit beta [K08349]
  fdxH (EH164_11840): formate dehydrogenase subunit beta [K08349]
  EH164_11535: formate dehydrogenase-N subunit gamma [K08350]
  EH164_11835: formate dehydrogenase-N subunit gamma [K08350]
  EH164_20235: fumarate reductase (quinol) flavoprotein subunit [K00244; EC 1.3.5.1]
  EH164_20240: succinate dehydrogenase/fumarate reductase iron-sulfur subunit [K00245; EC 1.3.5.1]
  frdC (EH164_20245): fumarate reductase subunit FrdC [K00246]
  frdD (EH164_20250): fumarate reductase subunit FrdD [K00247]
  rcsF (EH164_18080): Rcs stress response system protein RcsF [K06080]
  rcsC (EH164_07320): two-component system sensor histidine kinase RcsC [K07677; EC 2.7.13.3]
  rcsD (EH164_07330): phosphotransferase RcsD [K07676; EC 2.7.13.3]
  rcsA (EH164_08600): transcriptional regulator RcsA [K07781]
  rcsB (EH164_07325): transcriptional regulator RcsB [K07687]
  EH164_17215: DNA-binding response regulator [K07687]
  EH164_17240: response regulator [K07687]
  barA (EH164_17880): two-component sensor histidine kinase BarA [K07678; EC 2.7.13.3]
  uvrY (EH164_08830): two-component system response regulator UvrY [K07689]
  sdiA (EH164_08820): transcriptional regulator SdiA [K07782]
  csrA (EH164_04610): carbon storage regulator [K03563]
  fimZ (EH164_16460): fimbriae biosynthesis transcriptional regulator FimZ [K07688]
  EH164_09300: SCPU domain-containing protein [K27078]
  EH164_09285: SCPU domain-containing protein [K27078]
  EH164_09280: SCPU domain-containing protein [K27078]
  EH164_09290: molecular chaperone [K07346]
  fimC (EH164_16480): molecular chaperone FimC [K07346]
  EH164_19560: molecular chaperone [K07346]
  EH164_19555: fimbrial biogenesis outer membrane usher protein [K07347]
  EH164_09295: fimbrial biogenesis outer membrane usher protein [K07347]
  fimD (EH164_16475): outer membrane usher protein FimD [K07347]
  glnD (EH164_18225): bifunctional uridylyltransferase/uridylyl-removing protein GlnD [K00990; EC 2.7.7.59]
  EH164_05650: nitrogen regulatory protein P-II [K04751]
  EH164_22100: nitrogen regulation protein NR(II) [K07708; EC 2.7.13.3]
  EH164_22105: nitrogen regulation protein NR(I) [K07712]
  EH164_22095: glutamate--ammonia ligase [K01915; EC 6.3.1.2]
  EH164_03890: acetyl-CoA C-acetyltransferase [K00626; EC 2.3.1.9]
  EH164_00980: dicarboxylate/amino acid:cation symporter [K11103]
  EH164_02395: RNA polymerase factor sigma-54 [K03092]
  EH164_05635: two component system sensor histidine kinase QseE/GlrK [K07711; EC 2.7.13.3]
  glrR (EH164_05645): two-component system response regulator GlrR [K07715]
  cheR (EH164_09310): protein-glutamate O-methyltransferase CheR [K00575; EC 2.1.1.80]
  EH164_05020: methyltransferase domain-containing protein [K00575; EC 2.1.1.80]
  EH164_13125: chemotaxis protein [K03406]
  EH164_20065: methyl-accepting chemotaxis protein [K03406]
  EH164_13485: HAMP domain-containing protein [K03406]
  EH164_04770: HAMP domain-containing protein [K03406]
  EH164_13420: methyl-accepting chemotaxis protein [K03406]
  EH164_01215: methyl-accepting chemotaxis protein [K03406]
  EH164_05900: transcription factor [K03406]
  EH164_05905: methyl-accepting chemotaxis protein [K03406]
  EH164_06350: methyl-accepting chemotaxis protein [K03406]
  EH164_10505: methyl-accepting chemotaxis protein [K03406]
  EH164_03180: HAMP domain-containing protein [K03406]
  EH164_11960: methyl-accepting chemotaxis protein [K03406]
  EH164_04930: HAMP domain-containing protein [K05874]
  EH164_19995: HAMP domain-containing protein [K05874]
  EH164_19160: methyl-accepting chemotaxis protein [K05874]
  EH164_12010: HAMP domain-containing protein [K05874]
  EH164_19885: HAMP domain-containing protein [K05874]
  EH164_02865: HAMP domain-containing protein [K05875]
  EH164_09305: methyl-accepting chemotaxis protein II [K05875]
  EH164_20085: HAMP domain-containing protein [K05875]
  EH164_04240: HAMP domain-containing protein [K05875]
  EH164_11500: HAMP domain-containing protein [K05875]
  EH164_11255: HAMP domain-containing protein [K05876]
  EH164_19425: HAMP domain-containing protein [K05876]
  EH164_02860: PAS domain S-box protein [K03776]
  EH164_11790: PAS domain S-box protein [K03776]
  cheW (EH164_04965): chemotaxis protein CheW [K03408]
  cheW (EH164_09275): chemotaxis protein CheW [K03408]
  cheA (EH164_09270): chemotaxis protein CheA [K03407; EC 2.7.13.3]
  cheY (EH164_09320): chemotaxis protein CheY [K03413]
  cheY (EH164_05010): chemotaxis protein CheY [K03413]
  EH164_09315: chemotaxis response regulator protein-glutamate methylesterase [K03412; EC 3.1.1.61, 3.5.1.44]
  EH164_05015: chemotaxis response regulator protein-glutamate methylesterase [K03412; EC 3.1.1.61, 3.5.1.44]
  EH164_07200: chemotaxis signal transduction protein CheV [K03415]
  EH164_22415: response regulator [K14978]
  EH164_22410: two component system response regulator [K14979]
  EH164_15955: amino acid ABC transporter ATP-binding protein [K10004; EC 7.4.2.1]
  gltK (EH164_15950): glutamate/aspartate ABC transporter permease GltK [K10002]
  EH164_15945: amino acid ABC transporter permease [K10003]
  EH164_15940: amino acid ABC transporter substrate-binding protein [K10001]
  EH164_01730: cAMP-activated global transcriptional regulator CRP [K10914]
  EH164_10825: enoyl-CoA hydratase [K13816]
  EH164_12005: glutaminase [K01425; EC 3.5.1.2]
  cydA (EH164_15655): cytochrome bd-I ubiquinol oxidase subunit CydA [K00425; EC 7.1.1.7]
  EH164_10120: cytochrome ubiquinol oxidase subunit I [K00425; EC 7.1.1.7]
  EH164_11400: cytochrome ubiquinol oxidase subunit I [K00425; EC 7.1.1.7]
  EH164_15650: cytochrome d ubiquinol oxidase subunit II [K00426; EC 7.1.1.7]
  EH164_10125: cytochrome d ubiquinol oxidase subunit II [K00426; EC 7.1.1.7]
  cydB (EH164_11395): cytochrome d ubiquinol oxidase subunit II [K00426; EC 7.1.1.7]
  cydX (EH164_15645): cytochrome bd-I oxidase subunit CydX [K00424; EC 7.1.1.7]
  tolC (EH164_03010): outer membrane channel protein TolC [K12340]
  EH164_07985: polysaccharide export protein [K01991]
  EH164_07990: low molecular weight protein-tyrosine-phosphatase Wzb [K25307; EC 3.1.3.48]
  EH164_07995: tyrosine-protein kinase Wzc [K16692; EC 2.7.10.3]
  EH164_21545: UDP-N-acetylglucosamine 2-epimerase (non-hydrolyzing) [K01791; EC 5.1.3.14]
  EH164_21540: UDP-N-acetyl-D-mannosamine dehydrogenase [K02472; EC 1.1.1.336]
  EH164_03210: pectinesterase A [K01051; EC 3.1.1.11]
  EH164_15470: putative acyl-CoA thioester hydrolase [K01051; EC 3.1.1.11]
  flgM (EH164_04865): flagellar biosynthesis anti-sigma factor FlgM [K02398]
  flgM (EH164_13910): anti-sigma-28 factor FlgM [K02398]
  EH164_19275: flagellar biosynthesis anti-sigma factor FlgM [K02398]

Compounds on the reference map, across all species:
Oxygen; Orthophosphate; L-Glutamate; D-Glucose; Manganese; Oxaloacetate; Zinc cation; Succinate; L-Aspartate; L-Glutamine; Copper; Nitrite; D-Glucose 6-phosphate; Fumarate; (S)-Malate; Citrate; Acetoacetate; CO; Potassium cation; Nitrate; Hydrogen; Nickel; Magnesium cation; Ubiquinone; Nitric oxide; L-Noradrenaline; Nitrogen; L-Adrenaline; Menaquinone; L-Fucose; Trimethylamine N-oxide; Bacitracin; Tetrathionate; (3R)-3-Hydroxydodecanoyl-[acyl-carrier protein]; 2-Demethylmenaquinone; Fe-enterobactin; Vancomycin; Lead; Polymyxin B; N-(3-(S)-Hydroxybutyryl)homoserine lactone; 3-Hydroxy-palmitic acid methyl ester; Ramoplanin A2; Colistin sulfate; Fe3+; AI-2; 3',5'-Cyclic diGMP; CAI-1; 12-Methyltetradecanoic acid; cis-11-Methyl-2-dodecenoic acid; AIP-1; CSP; AIP-2; AIP-3; AIP-4; AgrD1 peptide

Related pathways:
  Oxidative phosphorylation; Peptidoglycan biosynthesis; Nitrogen metabolism; Bacterial chemotaxis; Flagellar assembly; Bacterial secretion system
